Cardiolipin Biosynthesis CL(i-14:0/18:2(9Z,11Z)/18:2(9Z,11Z)/i-19:0) (SMP0702728)

Organism: Rattus norvegicus
Category: Metabolite Pathway / Metabolic
Propagated by homology from SMP0242246

Summary:
Cardiolipin (CL) is an important component of the inner mitochondrial membrane where it constitutes about 20% of the total lipid composition. It is essential for the optimal function of numerous enzymes that are involved in mitochondrial energy metabolism (Wikipedia). Cardiolipin biosynthesis occurs mainly in the mitochondria, but there also exists an alternative synthesis route for CDP-diacylglycerol that takes place in the endoplasmic reticulum. This second route may supplement this pathway. All membrane-localized enzymes are coloured dark green in the image. First, dihydroxyacetone phosphate (or glycerone phosphate) from glycolysis is used by the cytosolic enzyme glycerol-3-phosphate dehydrogenase [NAD(+)] to synthesize sn-glycerol 3-phosphate. Second, the mitochondrial outer membrane enzyme glycerol-3-phosphate acyltransferase esterifies an acyl-group to the sn-1 position of sn-glycerol 3-phosphate to form 1-acyl-sn-glycerol 3-phosphate (lysophosphatidic acid or LPA). Third, the enzyme 1-acyl-sn-glycerol-3-phosphate acyltransferase converts LPA into phosphatidic acid (PA or 1,2-diacyl-sn-glycerol 3-phosphate) by esterifying an acyl-group to the sn-2 position of the glycerol backbone. PA is then transferred to the inner mitochondrial membrane to continue cardiolipin synthesis. Fourth, magnesium-dependent phosphatidate cytidylyltransferase catalyzes the conversion of PA into CDP-diacylglycerol. Fifth, CDP-diacylglycerol--glycerol-3-phosphate 3-phosphatidyltransferase synthesizes phosphatidylglycerophosphate (PGP). Sixth, phosphatidylglycerophosphatase and protein-tyrosine phosphatase dephosphorylates PGP to form phosphatidylglycerol (PG). Last, cardiolipin synthase catalyzes the synthesis of cardiolipin by transferring a phosphatidyl group from a second CDP-diacylglycerol to PG. It requires a divalent metal cation cofactor.

References:
PMID 15057822, PMID 22673903, PMID 15489334, PMID 15632090